Cardiolipin Biosynthesis CL(a-13:0/i-20:0/i-16:0/i-19:0)[rac] (SMP0526866)

Organism: Mus musculus
Category: Metabolite Pathway / Metabolic

Summary:
Cardiolipin (CL) is an important component of the inner mitochondrial membrane where it constitutes about 20% of the total lipid composition. It is essential for the optimal function of numerous enzymes that are involved in mitochondrial energy metabolism (Wikipedia). Cardiolipin biosynthesis occurs mainly in the mitochondria, but there also exists an alternative synthesis route for CDP-diacylglycerol that takes place in the endoplasmic reticulum. This second route may supplement this pathway. All membrane-localized enzymes are coloured dark green in the image. First, dihydroxyacetone phosphate (or glycerone phosphate) from glycolysis is used by the cytosolic enzyme glycerol-3-phosphate dehydrogenase [NAD(+)] to synthesize sn-glycerol 3-phosphate. Second, the mitochondrial outer membrane enzyme glycerol-3-phosphate acyltransferase esterifies an acyl-group to the sn-1 position of sn-glycerol 3-phosphate to form 1-acyl-sn-glycerol 3-phosphate (lysophosphatidic acid or LPA). Third, the enzyme 1-acyl-sn-glycerol-3-phosphate acyltransferase converts LPA into phosphatidic acid (PA or 1,2-diacyl-sn-glycerol 3-phosphate) by esterifying an acyl-group to the sn-2 position of the glycerol backbone. PA is then transferred to the inner mitochondrial membrane to continue cardiolipin synthesis. Fourth, magnesium-dependent phosphatidate cytidylyltransferase catalyzes the conversion of PA into CDP-diacylglycerol. Fifth, CDP-diacylglycerol--glycerol-3-phosphate 3-phosphatidyltransferase synthesizes phosphatidylglycerophosphate (PGP). Sixth, phosphatidylglycerophosphatase and protein-tyrosine phosphatase dephosphorylates PGP to form phosphatidylglycerol (PG). Last, cardiolipin synthase catalyzes the synthesis of cardiolipin by transferring a phosphatidyl group from a second CDP-diacylglycerol to PG. It requires a divalent metal cation cofactor.

Reactions among these elements:
1. Dihydroxyacetone phosphate + NADH => Glycerol 3-phosphate + NAD; catalysed by Glycerol-3-phosphate dehydrogenase [NAD(+)], cytoplasmic (Gpd1)
2. Anteisotridecanoyl-CoA + Glycerol 3-phosphate => Coenzyme A + LysoPA(a-13:0/0:0); catalysed by Glycerol-3-phosphate acyltransferase
3. LysoPA(a-13:0/0:0) + Isoeicosanoyl-CoA => PA(a-13:0/i-20:0) + Coenzyme A; catalysed by 1-Acyl-sn-glycerol-3-phosphate acyltransferase epsilon
4. Cytidine triphosphate + PA(a-13:0/i-20:0) => Pyrophosphate + CDP-DG(a-13:0/i-20:0); catalysed by Phosphatidate cytidylyltransferase 2
5. CDP-DG(a-13:0/i-20:0) + Glycerol 3-phosphate => PGP(a-13:0/i-20:0) + Cytidine monophosphate; catalysed by CDP-diacylglycerol--glycerol-3-phosphate 3-phosphatidyltransferase, mitochondrial

Proteins:
Glycerol-3-phosphate dehydrogenase [NAD(+)], cytoplasmic (Gpd1, P13707); Glycerol-3-phosphate dehydrogenase [NAD(+)], cytoplasmic (Gpd1, Q5DTS5); 1-Acyl-sn-glycerol-3-phosphate acyltransferase epsilon (Agpat5, Q9D1E8); 1-acyl-sn-glycerol-3-phosphate acyltransferase epsilon (Agpat5, Q8CGN6); Phosphatidate cytidylyltransferase 2 (Cds2, Q99L43); Phosphatidate cytidylyltransferase 2 (Cds2, Q6NSU1); CDP-diacylglycerol--glycerol-3-phosphate 3-phosphatidyltransferase, mitochondrial (Pgs1, Q8BHF7); CDP-diacylglycerol--glycerol-3-phosphate 3-phosphatidyltransferase, mitochondrial (Pgs1, Q8R4R7); Phosphatidylglycerophosphatase and protein-tyrosine phosphatase 1 (Ptpmt1, Q66GT5); Phosphatidylglycerophosphatase and protein-tyrosine phosphatase 1 (Ptpmt1, Q9D622); Glycerol-3-phosphate acyltransferase; Cardiolipin synthase

Genes in the diagram:
Gpam, Crls1

Metabolites:
Anteisotridecanoyl-CoA; CDP-DG(a-13:0/i-20:0); CDP-DG(i-16:0/i-19:0); Coenzyme A; Cytidine monophosphate; Cytidine triphosphate; Dihydroxyacetone phosphate; Glycerol 3-phosphate; Hydrogen Ion; Isoeicosanoyl-CoA; LysoPA(a-13:0/0:0); NAD; NADH; PA(a-13:0/i-20:0); PG(16:0/16:0); PGP(a-13:0/i-20:0); Phosphate; Pyrophosphate; Water

References:
PMID 3027100, PMID 3755721, PMID 3015943, PMID 1721057, PMID 16682971, PMID 16141072